Enterobacter-Hormaechei (paromita98/RECONSTRUCTION-OF-GENOME-SCALE-METABOLIC-MODEL): ubiquinol-7 biosynthesis (eukaryotic)
Organism: Enterobacter hormaechei
13 reactions and 4 genes.

reaction | equation | compartment | EC | gene rule | PMID
rxn03224_c0: S-adenosyl-L-methionine:3-hexaprenyl-4,5-dihydroxylate O-methyltransferase | S-Adenosyl-L-methionine + 3-Hexaprenyl-4,5-dihydroxybenzoate ⇌ H+ + S-Adenosyl-homocysteine + 3-Hexaprenyl-4-hydroxy-5-methoxybenzoate | cytosol | 2.1.1.114 | NZ_CP035385_1_3244490_3245215 | -
rxn05003_c0: S-adenosyl-L-methionine:2-nonaprenyl-3-methyl-5-hydroxy-6-methoxy-1,4-benzoquinone 3-O-methyltransferase | S-Adenosyl-L-methionine + 3-Demethylubiquinone-9 ⇌ S-Adenosyl-homocysteine + Ubiquinone-9 | cytosol | 2.1.1.64 | NZ_CP035385_1_3244493_3245200 | -
rxn08353_c0: 5-demethylubiquinone-8 methyltransferase | S-Adenosyl-L-methionine + 2-Octaprenyl-3-methyl-5-hydroxy-6-methoxy-1,4-benzoquinol ⇌ H+ + S-Adenosyl-homocysteine + Ubiquinol-8 | cytosol | 2.1.1.64 | NZ_CP035385_1_3244493_3245200 | -
rxn11946_c0: 3-demethylubiquinone-9 3-o-methyltransferase | S-Adenosyl-L-methionine + 2-Octaprenyl-3-methyl-5-hydroxy-6-methoxy-1,4-benzoquinone ⇌ H+ + S-Adenosyl-homocysteine + Ubiquinone-8 | cytosol | 2.1.1.64 | NZ_CP035385_1_3244493_3245200 | -
rxn13186_c0: S-adenosyl-L-methionine:2-hexaprenyl-3-methyl-5-hydroxy-6-methoxy-1,4-benzoquinone 3-O-methyltransferase | S-Adenosyl-L-methionine + 2-Hexaprenyl-3-methyl-5-hydroxy-6-methoxy-1,4-benzoquinone ⇌ S-Adenosyl-homocysteine + Ubiquinone-6 | cytosol | 2.1.1.114 | NZ_CP035385_1_3244490_3245215 | -
rxn14042_c0: S-adenosyl-L-methionine:3-Polyprenyl-4,5-dihydroxylate5-O-methyltransferase | S-Adenosyl-L-methionine + 3-Polyprenyl-4,5-dihydroxybenzoate ⇌ H+ + S-Adenosyl-homocysteine + 3-Polyprenyl-4-hydroxy-5-methoxybenzoate | cytosol | 2.1.1.114 | NZ_CP035385_1_3244490_3245215 | -
rxn15785_c0: R08781 | S-Adenosyl-L-methionine + 2-Polyprenyl-3-methyl-5-hydroxy-6-methoxy-1,4-benzoquinone ⇌ H+ + S-Adenosyl-homocysteine + Q | cytosol | 2.1.1.64 | NZ_CP035385_1_3244493_3245200 | -
rxn03391_c0: rxn03391 | S-Adenosyl-L-methionine + 2-Hexaprenyl-6-methoxy-1,4-benzoquinone → H+ + S-Adenosyl-homocysteine + 2-Hexaprenyl-3-methyl-6-methoxy-1,4-benzoquinone | cytosol | 2.1.1.201 | NZ_CP035385_1_210715_211467 | -
rxn03397_c0 | S-Adenosyl-L-methionine + 2-Octaprenyl-6-methoxy-1,4-benzoquinone → H+ + S-Adenosyl-homocysteine + 2-Octaprenyl-3-methyl-6-methoxy-1,4-benzoquinone | cytosol | 2.1.1.201 | NZ_CP035385_1_210715_211467 | -
rxn03894_c0: rxn03894 | 4-Hydroxybenzoate + all-trans-Hexaprenyl diphosphate → PPi + H+ + 3-Hexaprenyl-4-hydroxybenzoate | cytosol | 2.5.1.39 | NZ_CP035385_1_312536_313396 | -
rxn05034_c0: solanesyl-diphosphate:4-hydroxybenzoate nonaprenyltransferase | 4-Hydroxybenzoate + Solanesyl diphosphate → PPi + H+ + Nonaprenyl-4-hydroxybenzoate | cytosol | 2.5.1.39 | NZ_CP035385_1_312536_313396 | -
rxn09039_c0: 2-Octaprenyl-6-methoxy-benzoquinol methylase | S-Adenosyl-L-methionine + 2-Octaprenyl-6-methoxy-1,4-benzoquinol → H+ + S-Adenosyl-homocysteine + 2-Octaprenyl3-methyl-6-methoxy- 1,4-benzoquinol | cytosol | 2.1.1.201 | NZ_CP035385_1_210715_211467 | -
rxn15783_c0: R08774 | S-Adenosyl-L-methionine + 2-Polyprenyl-6-methoxy-1,4-benzoquinone → H+ + S-Adenosyl-homocysteine + 2-Polyprenyl-3-methyl-6-methoxy-1,4-benzoquinone | cytosol | 2.1.1.201 | NZ_CP035385_1_210715_211467 | -